One subsystem of Homo sapiens (matthiaskoenig/cy3sbml), a genome-scale metabolic model of Homo sapiens: 5 reactions and 6 genes.
The model file names no subsystems; reactions are grouped by the subsystem or pathway that their identifiers have in BiGG, VMH, KEGG or MetaCyc, so a group may be only a fragment of its pathway.

- H+ + Orotidine 5'-phosphate -> CO2 + UMP in the cytosol. orotidine-5'-phosphate decarboxylase (EC 4.1.1.23), encoded by Umps_AT1.
- Diphosphate + Orotidine 5'-phosphate <-> 5-Phospho-alpha-D-ribose 1-diphosphate + Orotate in the cytosol. orotate phosphoribosyltransferase (EC 2.4.2.10), encoded by Umps_AT1.
- GMP + NADPH + 2 H+ -> Ammonium + NADP+ + IMP in the cytosol. GMP reductase (EC 1.7.1.7), encoded by GmpR_AT1.
- H2O + NAD+ + IMP -> Xanthosine 5'-phosphate + H+ + NADH in the cytosol. IMP dehydrogenase (EC 1.1.1.205), encoded by ImpDH2_AT1 or ImpDH1_AT1 or ImpDH1_AT2.
- H2O + Xanthosine 5'-phosphate + ATP + L-Glutamine -> Diphosphate + L-Glutamate + 2 H+ + GMP + AMP in the cytosol. GMP synthase (EC 6.3.5.2), encoded by Gmps_AT1.

Genes: GmpR_AT1, Gmps_AT1, ImpDH2_AT1, ImpDH1_AT1, ImpDH1_AT2, Umps_AT1

Subsystem: Purine and Pyrimidine Biosynthesis